Cardiolipin Biosynthesis CL(16:0/22:5(4Z,7Z,10Z,13Z,16Z)/22:5(4Z,7Z,10Z,13Z,16Z)/18:2(9Z,12Z)) (SMP0027380, PW028257)

Organism: Homo sapiens
Category: Metabolic

Summary
Cardiolipin (CL) is an important component of the inner mitochondrial membrane where it constitutes about 20% of the total lipid composition. It is essential for the optimal function of numerous enzymes that are involved in mitochondrial energy metabolism. (Wikipedia) Cardiolipin biosynthesis occurs mainly in the mitochondria, but there also exists an alternative synthesis route for CDP-diacylglycerol that takes place in the endoplasmic reticulum. This second route may supplement this pathway. All membrane-localized enzymes are coloured dark green in the image. First, dihydroxyacetone phosphate (or glycerone phosphate) from glycolysis is used by the cytosolic enzyme glycerol-3-phosphate dehydrogenase [NAD(+)] to synthesize sn-glycerol 3-phosphate. Second, the mitochondrial outer membrane enzyme glycerol-3-phosphate acyltransferase esterifies an acyl-group to the sn-1 position of sn-glycerol 3-phosphate to form 1-acyl-sn-glycerol 3-phosphate (lysophosphatidic acid or LPA). Third, the enzyme 1-acyl-sn-glycerol-3-phosphate acyltransferase converts LPA into phosphatidic acid (PA or 1,2-diacyl-sn-glycerol 3-phosphate) by esterifying an acyl-group to the sn-2 position of the glycerol backbone. PA is then transferred to the inner mitochondrial membrane to continue cardiolipin synthesis. Fourth, magnesium-dependent phosphatidate cytidylyltransferase catalyzes the conversion of PA into CDP-diacylglycerol. Fifth, CDP-diacylglycerol--glycerol-3-phosphate 3-phosphatidyltransferase synthesizes phosphatidylglycerophosphate (PGP). Sixth, phosphatidylglycerophosphatase and protein-tyrosine phosphatase dephosphorylates PGP to form phosphatidylglycerol (PG). Last, cardiolipin synthase catalyzes the synthesis of cardiolipin by transferring a phosphatidyl group from a second CDP-diacylglycerol to PG. It requires a divalent metal cation cofactor.

Proteins
Phosphatidate cytidylyltransferase 2 (CDS2, O95674); Cardiolipin synthase (CRLS1, Q9UJA2); CDP-diacylglycerol--glycerol-3-phosphate 3-phosphatidyltransferase, mitochondrial (PGS1, Q32NB8); Glycerol-3-phosphate acyltransferase 1, mitochondrial (GPAM, Q9HCL2); Glycerol-3-phosphate dehydrogenase [NAD(+)], cytoplasmic (GPD1, P21695); Phosphatidylglycerophosphatase and protein-tyrosine phosphatase 1 (PTPMT1, Q8WUK0); 1-acyl-sn-glycerol-3-phosphate acyltransferase epsilon (AGPAT5, Q9NUQ2)

Metabolites
CDP-DG(16:0/22:5(4Z,7Z,10Z,13Z,16Z)); CDP-DG(22:5(4Z,7Z,10Z,13Z,16Z)/18:2(9Z,12Z)); CL(16:0/22:5(4Z,7Z,10Z,13Z,16Z)/22:5(4Z,7Z,10Z,13Z,16Z)/18:2(9Z,12Z)); Coenzyme A; Cytidine monophosphate; Cytidine triphosphate; Dihydroxyacetone phosphate; Glycerol 3-phosphate; Hydrogen Ion; LPA(16:0/0:0); NAD; NADH; Osbondoyl-CoA; PA(16:0/22:5(4Z,7Z,10Z,13Z,16Z)); PG(16:0/22:5(4Z,7Z,10Z,13Z,16Z)); PGP(16:0/22:5(4Z,7Z,10Z,13Z,16Z)); Palmityl-CoA; Phosphate; Pyrophosphate; Water

Reactions and transport
1. NADH + Dihydroxyacetone phosphate + Hydrogen Ion => NAD + Glycerol 3-phosphate; enzyme: Glycerol-3-phosphate dehydrogenase [NAD(+)], cytoplasmic (GPD1)
2. Palmityl-CoA + Glycerol 3-phosphate => Coenzyme A + LPA(16:0/0:0); enzyme: Glycerol-3-phosphate acyltransferase 1, mitochondrial (GPAM)
3. Osbondoyl-CoA + LPA(16:0/0:0) => Coenzyme A + PA(16:0/22:5(4Z,7Z,10Z,13Z,16Z)); enzyme: 1-acyl-sn-glycerol-3-phosphate acyltransferase epsilon (AGPAT5)
4. PA(16:0/22:5(4Z,7Z,10Z,13Z,16Z)) + Cytidine triphosphate => CDP-DG(16:0/22:5(4Z,7Z,10Z,13Z,16Z)) + Pyrophosphate; enzyme: Phosphatidate cytidylyltransferase 2 (CDS2); EC 2.7.7.41
5. CDP-DG(16:0/22:5(4Z,7Z,10Z,13Z,16Z)) + Glycerol 3-phosphate => Cytidine monophosphate + PGP(16:0/22:5(4Z,7Z,10Z,13Z,16Z)); enzyme: CDP-diacylglycerol--glycerol-3-phosphate 3-phosphatidyltransferase, mitochondrial (PGS1); EC 2.7.8.5
6. Water + PGP(16:0/22:5(4Z,7Z,10Z,13Z,16Z)) => PG(16:0/22:5(4Z,7Z,10Z,13Z,16Z)) + Phosphate; enzyme: Phosphatidylglycerophosphatase and protein-tyrosine phosphatase 1 (PTPMT1)
7. CDP-DG(22:5(4Z,7Z,10Z,13Z,16Z)/18:2(9Z,12Z)) + PG(16:0/22:5(4Z,7Z,10Z,13Z,16Z)) => Cytidine monophosphate + CL(16:0/22:5(4Z,7Z,10Z,13Z,16Z)/22:5(4Z,7Z,10Z,13Z,16Z)/18:2(9Z,12Z)); enzyme: Cardiolipin synthase (CRLS1)

Linked pathways
Glycolysis via Dihydroxyacetone phosphate

References
PMID 16678169, PMID 21173190, PMID 22409430, PMID 18238778, PMID 16460752, PMID 24549054, PMID 7772607, PMID 14702039, PMID 17974005